One subsystem of LF82 (PaulineGHG/aucomana), a genome-scale metabolic model of an organism or community that the file does not name: 4 reactions and 5 genes.

reaction | equation | compartment | EC | gene rule | PMID
dTDP-6-deoxy-L-mannose:NADP+ 4-oxidoreductase | dTDP-β-L-rhamnose + NADP+ <=> dTDP-4-dehydro-β-L-rhamnose + NADPH + H+ | cytosol | - | (LF82_2668) or (LF82_1407) | -
glucose-1-phosphate thymidylyltransferase 2 | dTTP + H+ + α-D-glucopyranose 1-phosphate => dTDP-α-D-glucose + diphosphate | cytosol | - | LF82_1861 | -
dTDP-glucose 4,6-dehydratase | dTDP-α-D-glucose => H2O + dTDP-4-dehydro-6-deoxy-α-D-glucopyranose | cytosol | - | LF82_1860 | -
dTDP-4-dehydro-6-deoxy-D-glucose 3,5-epimerase | dTDP-4-dehydro-6-deoxy-α-D-glucopyranose => dTDP-4-dehydro-β-L-rhamnose | cytosol | - | LF82_2428 | -

Subsystem: dTDP-L-rhamnose biosynthesis